1284663.3 (emmamglass/Bacterial_Pathogens_GENRE_Database): Cysteine and methionine metabolism
Organism: Lactiplantibacillus plantarum ZJ316
29 reactions and 39 genes.
The model file names no subsystems; reactions are grouped by the subsystem or pathway that their identifiers have in BiGG, VMH, KEGG or MetaCyc, so a group may be only a fragment of its pathway.
Identifiers like mpl:Mpal_1220 are KEGG genes, often of other species, which seem to stand in for this genome's matching genes.

- Acetyl-CoA + L-Serine ⇌ CoA + O-Acetyl-L-serine in the cytosol. Serine Acetyltransferase (EC 2.3.1.30), encoded by mpl:Mpal_1220 or lpj:JDM1_0226 or mem:Memar_0453.
- H2S + O-Acetyl-L-serine → Acetate + L-Cysteine in the cytosol. Cysteine Synthase (EC 2.5.1.47, 2.5.1.65), encoded by pfla:Pflav_073950 or lpj:JDM1_0228.
- H2O + L-Cysteine → NH3 + Pyruvate + H+ + H2S in the cytosol. L-Cysteine Hydrogen-Sulfide-Lyase (Deaminating; Pyruvate-Forming) (EC 4.1.99.1, 4.4.1.1, 4.4.1.28), encoded by lpt:zj316_2639 or lpt:zj316_2752 or tta:Theth_1508 or lpt:zj316_0455.
- L-Cystine + H2O ⇌ Thiocysteine + NH3 + Pyruvate in the cytosol. L-Cystine L-Cysteine-Lyase (Deaminating) (EC 4.4.1.1, 4.4.1.8), encoded by lpt:zj316_2639 or lpt:zj316_2752 or tta:Theth_1508 or lpt:zj316_0455.
- Sulfite + Mercaptopyruvate ⇌ Pyruvate + H2S2O3 in the cytosol. 3-Mercaptopyruvate:cyanide sulfurtransferase (EC 2.8.1.2), encoded by frc:KX01_414.
- H2S + O-Acetyl-L-homoserine → Acetate + Homocysteine in the cytosol. O-Acetyl-L-Homoserine:Hydrogen Sulfide S-(3-Amino-3-Carboxypropyl)Transferase (EC 2.5.1.49, 4.2.99.10), encoded by lpt:zj316_2464.
- 5-Methyltetrahydropteroyltri-L-glutamate + Homocysteine → L-Methionine + Tetrahydropteroyltri-L-glutamate in the cytosol. 5-Methyltetrahydropteroyltriglutamate---Homocysteine S-Methyltransferase (EC 2.1.1.14), encoded by lpd:AYR62_09485 or lmal:LM596_02200 or lpt:zj316_1426 or lpt:zj316_3119.
- H2O + ATP + L-Methionine → Phosphate + PPi + S-Adenosyl-L-methionine + H+ in the cytosol. Methionine Adenosyltransferase (EC 2.5.1.6), encoded by lpj:JDM1_1101.
- DNA cytosine + S-Adenosyl-L-methionine ⇌ DNA 5-methylcytosine + S-Adenosyl-homocysteine + H+ in the cytosol. DNA (cytosine-5-)-methyltransferase (EC 2.1.1.37), encoded by caf:AL524_20280.
- H2O + S-Adenosyl-homocysteine ⇌ S-Ribosylhomocysteine + Adenine in the cytosol. S-Adenosyl-L-homocysteine homocysteinylribohydrolase (EC 3.2.2.9), encoded by lpj:JDM1_1826 or bfm:BP422_16595.
- 5-Methylthioadenosine + H2O ⇌ 5-Methylthio-D-ribose + Adenine in the cytosol. 5'-methylthioadenosine nucleosidase (EC 3.2.2.16, 3.2.2.9), encoded by lpj:JDM1_1826 or bfm:BP422_16595.
- methylthioribose-1-phosphate + Adenine → Phosphate + 5-Methylthioadenosine in the cytosol. S-Methyl-5'-Thioadenosine:Phosphate S-Methyl-5-Thio-Alpha-D-Ribosyl-Transferase (EC 2.4.2.28), encoded by thef:E1B22_09150.
- S-Ribosylhomocysteine → N-(3-Oxododecanoyl)homoserine lactone + Homocysteine in the cytosol. S-(5-deoxy-D-ribos-5-yl)-L-homocysteine homocysteine-lyase[(4S)-4,5-dihydroxypentan-2,3-dione-forming] (EC 4.4.1.21), encoded by lpl:lp_0774.
- 5-Methyltetrahydrofolate + Homocysteine ⇌ L-Methionine + Tetrahydrofolate in the cytosol. 5-Methyltetrahydrofolate:L-homocysteine S-methyltransferase (EC 2.1.1.13), encoded by daa:AKL17_2636.
- 4-methylthio 2-oxobutyrate + L-Glutamate ⇌ 2-Oxoglutarate + L-Methionine in the cytosol. 2-keto-4-methylthiobutyrate transamination (EC 2.6.1.5, 2.6.1.57), encoded by lpt:zj316_0532 or mdv:C5Q96_00430.
- L-Cysteate + 2-Oxoglutarate ⇌ L-Glutamate + 3-Sulfopyruvate in the cytosol. L-Cysteate:2-oxoglutarate aminotransferase (EC 2.6.1.1), encoded by nev:NTE_01950.
- 3-Sulfinoalanine + 2-Oxoglutarate ⇌ 3-Sulfinopyruvate + L-Glutamate in the cytosol. 3-Sulfino-L-Alanine:2-Oxoglutarate Aminotransferase (EC 2.6.1.1), encoded by nev:NTE_01950.
- L-Glutamate + Mercaptopyruvate ⇌ 2-Oxoglutarate + L-Cysteine in the cytosol. CGT (EC 2.6.1.1, 2.6.1.3), encoded by nev:NTE_01950.
- L-Cysteine + O-Acetyl-L-homoserine → Acetate + H+ + Cystathionine in the cytosol. O-Acetyl-L-Homoserine Succinate-Lyase (Adding Cysteine) (EC 2.5.1.48), encoded by lpt:zj316_2536.
- L-Cysteine + O-Succinyl-L-homoserine → Succinate + H+ + (2R)-2-azaniumyl-4-{[(2R)-2-azaniumyl-2-carboxylatoethyl]sulfanyl}butanoate in the cytosol. O-Succinylhomoserine (Thiol)-Lyase (EC 2.5.1.48, 4.2.99.9), encoded by lpt:zj316_2536.
- (2R)-2-azaniumyl-4-{[(2R)-2-azaniumyl-2-carboxylatoethyl]sulfanyl}butanoate + H2O → Homocysteine + NH3 + Pyruvate in the cytosol. Beta-cystathionase (EC 4.4.1.8), encoded by lpt:zj316_2639 or lpt:zj316_2752 or tta:Theth_1508 or lpt:zj316_0455.
- S-Adenosyl-L-methionine + Homocysteine → S-Adenosyl-homocysteine + L-Methionine + H+ in the cytosol. S-Adenosyl-L-methionine:L-homocysteine S-methyltransferase (EC 2.1.1.10), encoded by lpt:zj316_1317.
- H2O + L-Methionine + trdox ⇌ L-Methionine S-oxide + trdrd in the cytosol. L-methionine:oxidized-thioredoxin S-oxidoreductase (EC 1.8.4.13, 1.8.4.14), encoded by lpl:lp_2330.
- (2R)-3-Sulfolactate + NAD ⇌ 3-Sulfopyruvate + NADH + H+ in the cytosol. (R)-2-hydroxyacid:NAD+ oxidoreductase (EC 1.1.1.272, 1.1.1.337), encoded by lho:LOOC260_100690 or rob:CK5_14170.
- Succinyl-CoA + L-Homoserine → O-Succinyl-L-homoserine + CoA in the cytosol. Homoserine O-Succinyltransferase (EC 2.3.1.46), encoded by lpj:JDM1_2043.
- H2O + O-Succinyl-L-homoserine → NH3 + Succinate + H+ + 2-Oxobutyrate in the cytosol. METBALT-RXN (EC 2.5.1.48, 4.3.1.-), encoded by lpt:zj316_2536.
- Acetyl-CoA + L-Homoserine → O-Acetyl-L-homoserine + CoA in the cytosol. Acetyl-CoA:L-homoserine O-acetyltransferase (EC 2.3.1.31), encoded by lpj:JDM1_2043.
- L-Serine ⇌ Dehydroalanine + H2O in the cytosol. L-Serine hydro-lyase (deaminating) (EC 4.3.1.17), encoded by lpl:lp_0505 or lpt:zj316_0651.
- 3-Mercaptolactate + NAD ⇌ Mercaptopyruvate + NADH + H+ in the cytosol. 3-Mercaptolactate:NAD+ oxidoreductase (EC 1.1.1.27), encoded by lpt:zj316_1273 or lpt:zj316_0541 or lbk:LVISKB_1351 or lpl:lp_0537 or lpl:lp_2349 or lpl:lp_1101.

Genes: lpj:JDM1_1826, bfm:BP422_16595, pfla:Pflav_073950, lpj:JDM1_0228, mpl:Mpal_1220, lpj:JDM1_0226, mem:Memar_0453, caf:AL524_20280, lpt:zj316_2639, lpt:zj316_2752, tta:Theth_1508, lpt:zj316_0455, thef:E1B22_09150, lpj:JDM1_2043, lpl:lp_0505, lpt:zj316_0651, lpt:zj316_1273, lpt:zj316_0541, lbk:LVISKB_1351, lpl:lp_0537, lpl:lp_2349, lpl:lp_1101, lpd:AYR62_09485, lmal:LM596_02200, lpt:zj316_1426, lpt:zj316_3119, lpj:JDM1_1101, daa:AKL17_2636, frc:KX01_414, lpt:zj316_0532, mdv:C5Q96_00430, lho:LOOC260_100690, rob:CK5_14170, lpt:zj316_2536, lpt:zj316_2464, lpl:lp_2330, lpt:zj316_1317, nev:NTE_01950, lpl:lp_0774